Purine metabolism in [Eubacterium] sp. ER2 (metagenomic species pangenome msp_1084)
Subsystem of Gut microbiome atlas model msp_1084, a genome-scale metabolic model of [Eubacterium] sp. ER2 (metagenomic species pangenome msp_1084). It holds 41 reactions.
The model file names no subsystems; reactions are grouped by the subsystem or pathway that their identifiers have in BiGG, VMH, KEGG or MetaCyc, so a group may be only a fragment of its pathway.

- H2O + ATP -> ADP + Phosphate + H+ in the cytosol. ATP phosphohydrolase (protein-secreting) (EC 3.6.1.3, 3.6.1.5, 3.6.1.8, 3.6.1.15, 3.6.3.1, 3.6.3.2, 3.6.3.3, 3.6.3.4, 3.6.3.5, 3.6.3.6, 3.6.3.7, 3.6.3.8, 3.6.3.9, 3.6.3.10, 3.6.3.11, 3.6.3.12, 3.6.3.14, 3.6.3.15, 3.6.3.16, 3.6.3.17, 3.6.3.18, 3.6.3.19, 3.6.3.20, 3.6.3.21, 3.6.3.22, 3.6.3.23, 3.6.3.24, 3.6.3.25, 3.6.3.26, 3.6.3.27, 3.6.3.28, 3.6.3.29, 3.6.3.30, 3.6.3.31, 3.6.3.32, 3.6.3.33, 3.6.3.34, 3.6.3.35, 3.6.3.36, 3.6.3.37, 3.6.3.38, 3.6.3.39, 3.6.3.40, 3.6.3.41, 3.6.3.42, 3.6.3.43, 3.6.3.44, 3.6.3.46, 3.6.3.47, 3.6.3.48, 3.6.3.49, 3.6.3.50, 3.6.3.51, 3.6.3.52, 3.6.3.53, 3.6.4.1, 3.6.4.2, 3.6.4.3, 3.6.4.4, 3.6.4.5, 3.6.4.6, 3.6.4.7, 3.6.4.8, 3.6.4.9, 3.6.4.10, 3.6.4.11, 3.6.1.-), no gene assigned.
- ATP -> PPi + cAMP in the cytosol. ATP pyrophosphate-lyase (cyclizing) (EC 4.6.1.1), no gene assigned.
- H2O + AppppA -> 2 ADP in the cytosol. P1,P4-Bis(5'-nucleosyl)-tetraphosphate nucleotidebisphosphohydrolase (EC 3.6.1.41), no gene assigned.
- ATP + CO2 + NH3 <-> ADP + H+ + Carbamoylphosphate in the cytosol. ATP:carbamate phosphotransferase (EC 2.7.2.2), no gene assigned.
- H2O + AMP <-> ribose-5-phosphate + Adenine in the cytosol. AMP phosphoribohydrolase (EC 3.2.2.4), no gene assigned.
- PRPP + Adenine -> PPi + AMP in the cytosol. AMP:pyrophosphate phosphoribosyltransferase (EC 2.4.2.7, 2.4.2.8), no gene assigned.
- H2O + H+ + Adenine -> NH3 + HYXN in the cytosol. Adenine aminohydrolase (EC 3.5.4.2), no gene assigned.
- PRPP + HYXN -> PPi + IMP in the cytosol. IMP:pyrophosphate phosphoribosyltransferase (EC 2.4.2.8), no gene assigned.
- H2O + IMP <-> FAICAR in the cytosol. IMP 1,2-hydrolase (decyclizing) (EC 3.5.4.10), no gene assigned.
- H2O + NAD + IMP <-> NADH + H+ + XMP in the cytosol. IMP:NAD+ oxidoreductase (EC 1.1.1.205), no gene assigned.
- ATP + NH3 + XMP <-> PPi + AMP + H+ + GMP in the cytosol. Xanthosine-5'-phosphate:ammonia ligase (AMP-forming) (EC 6.3.4.1, 6.3.5.2), no gene assigned.
- ATP + GMP <-> ADP + GDP in the cytosol. ATP:(d)GMP phosphotransferase (EC 2.7.4.8), no gene assigned.
- H2O + ATP + L-Glutamine + XMP -> PPi + AMP + L-Glutamate + H+ + GMP in the cytosol. Xanthosine-5'-phosphate:L-glutamine amido-ligase (AMP-forming) (EC 6.3.5.2), no gene assigned.
- GTP + L-Aspartate + IMP <-> Phosphate + GDP + 2 H+ + Adenylosuccinate in the cytosol. IMP:L-aspartate ligase (GDP-forming) (EC 6.3.4.4), no gene assigned.
- H2O + Inosine <-> D-Ribose + HYXN in the cytosol. Inosine ribohydrolase (EC 3.2.2.1, 3.2.2.2, 3.2.2.8), no gene assigned.
- H2O + Adenosine <-> D-Ribose + Adenine in the cytosol. Adenosine ribohydrolase (EC 3.2.2.1, 3.2.2.7, 3.2.2.8), no gene assigned.
- H2O + Guanosine <-> D-Ribose + Guanine in the cytosol. Guanosine ribohydrolase (EC 3.2.2.1, 3.2.2.8), no gene assigned.
- H2O + Xanthosine <-> D-Ribose + XAN in the cytosol. Xanthosine ribohydrolase (EC 3.2.2.1, 3.2.2.8), no gene assigned.
- PRPP + XAN -> PPi + XMP in the cytosol. XMP:pyrophosphate phosphoribosyltransferase (EC 2.4.2.22, 2.4.2.8), no gene assigned.
- PRPP + Guanine -> PPi + GMP in the cytosol. GMP:pyrophosphate phosphoribosyltransferase (EC 2.4.2.7, 2.4.2.8, 2.4.2.22), no gene assigned.
- Phosphate + H+ + Deoxyguanosine <-> Guanine + deoxyribose-1-phosphate in the cytosol. Deoxyguanosine:orthophosphate ribosyltransferase (EC 2.4.2.1, 2.4.2.4), no gene assigned.
- H2O + GTP -> PPi + GMP in the cytosol. Guanosine 5'-triphosphate pyrophosphohydrolase (EC 3.6.1.8, 3.6.1.19), no gene assigned.
- ATP + GTP -> AMP + Guanosine 5'-triphosphate,3'-diphosphate in the cytosol. ATP:GTP 3'-pyrophosphotransferase (EC 2.7.6.5), no gene assigned.
- GDP + Phosphoenolpyruvate -> Pyruvate + GTP in the cytosol. GTP:pyruvate O2-phosphotransferase (EC 2.7.1.40), no gene assigned.
- GTP -> PPi + cGMP in the cytosol. GTP pyrophosphate-lyase (cyclizing) (EC 4.6.1.1, 4.6.1.2), no gene assigned.
- H2O + ITP -> PPi + IMP in the cytosol. Inosine 5'-triphosphate pyrophosphohydrolase (EC 3.6.1.8, 3.6.1.19), no gene assigned.
- H2O + L-Glutamine + PRPP -> PPi + L-Glutamate + 5-Phosphoribosylamine in the cytosol. 5-Phosphoribosylamine:pyrophosphate phosphoribosyltransferase (EC 2.4.2.14), no gene assigned.
- ATP + Glycine + 5-Phosphoribosylamine -> ADP + Phosphate + H+ + GAR in the cytosol. 5-Phospho-D-ribosylamine:glycine ligase (ADP-forming) (EC 6.3.4.13), no gene assigned.
- 10-Formyltetrahydrofolate + GAR -> H+ + Tetrahydrofolate + N-Formyl-GAR in the cytosol. 10-Formyltetrahydrofolate:5'-phosphoribosylglycinamide (EC 2.1.2.2), no gene assigned.
- H2O + ATP + L-Glutamine + N-Formyl-GAR -> ADP + Phosphate + L-Glutamate + H+ + 5'-Phosphoribosylformylglycinamidine in the cytosol. 5'-Phosphoribosylformylglycinamide:L-glutamine amido-ligase (EC 6.3.5.3), no gene assigned.
- ATP + 5'-Phosphoribosylformylglycinamidine <-> ADP + Phosphate + H+ + AIR in the cytosol. 2-(Formamido)-N1-(5-phosphoribosyl)acetamidine cyclo-ligase (EC 6.3.3.1), no gene assigned.
- H+ + Deoxyguanosine + Triphosphate -> H2O + dGTP in the cytosol. dGTP triphosphohydrolase (EC 3.1.5.1), no gene assigned.
- H2O + dGTP -> PPi + dGMP in the cytosol. 2'-Deoxyguanosine 5'-triphosphate pyrophosphohydrolase (EC 3.6.1.19), no gene assigned.
- ATP + dGMP <-> ADP + dGDP in the cytosol. ATP:(d)GMP phosphotransferase (EC 2.7.4.12, 2.7.4.8), no gene assigned.
- Phosphoenolpyruvate + dGDP -> Pyruvate + dGTP in the cytosol. dATP:pyruvate O2-phosphotransferase (EC 2.7.1.40), no gene assigned.
- H2O + XTP -> PPi + XMP in the cytosol. XTP pyrophosphohydrolase (EC 3.6.1.19), no gene assigned.
- H2O + dITP -> PPi + dIMP in the cytosol. 2'-Deoxyinosine-5'-triphosphate pyrophosphohydrolase (EC 3.6.1.19), no gene assigned.
- PRPP + 5-Amino-4-imidazolecarboxyamide -> PPi + AICAR in the cytosol. 1-(5'-Phosphoribosyl)-5-amino-4-imidazolecarboxamide:pyrophosphate (EC 2.4.2.7), no gene assigned.
- 10-Formyltetrahydrofolate + AICAR -> Tetrahydrofolate + FAICAR in the cytosol. 10-Formyltetrahydrofolate:5'-phosphoribosyl-5-amino-4- (EC 2.1.2.3), no gene assigned.
- GDP + trdrd -> H2O + dGDP + trdox in the cytosol. Ribonucleotide reductase: GDP (EC 1.17.4.1), no gene assigned.
- GTP + trdrd -> H2O + dGTP + trdox in the cytosol. Ribonucleotide reductase: GTP (EC 1.17.4.2), no gene assigned.